Aminoacyl-tRNA biosynthesis in an organism or community that the file does not name
Subsystem of iCZ870_MM (zhangxinyuya/ecCZ870), a genome-scale metabolic model of an organism or community that the file does not name. It holds 19 reactions and 19 genes.
The model file names no subsystems; reactions are grouped by the subsystem or pathway that their identifiers have in BiGG, VMH, KEGG or MetaCyc, so a group may be only a fragment of its pathway.

1. L-Tyrosine:tRNA(Tyr) ligase (AMP-forming) (rxn06280_c), EC 6.1.1.1
   ATP + L-Tyrosine + tRNA(Tyr) -> PPi + AMP + H+ + L-Tyrosyl-tRNA(Tyr)  (cytosol)
   Genes: tyrS

2. L-Alanine:tRNA(Ala) ligase (AMP-forming) (rxn06300_c), EC 6.1.1.7
   ATP + L-Alanine + tRNA(Ala) -> PPi + AMP + H+ + L-Alanyl-tRNA  (cytosol)
   Genes: alaS

3. L-Arginine:tRNA(Arg) ligase (AMP-forming) (rxn06432_c), EC 6.1.1.19
   ATP + L-Arginine + tRNA(Arg) -> PPi + AMP + H+ + L-Arginyl-tRNA  (cytosol)
   Genes: argS

4. L-Aspartate:tRNAAsp ligase (AMP-forming) (rxn06433_c), EC 6.1.1.23
   ATP + L-Aspartate + tRNA(Asn) -> PPi + AMP + Asp-tRNA(Asn)  (cytosol)

5. L-Aspartate:tRNA(Asp) ligase (AMP-forming) (rxn06936_c), EC 6.1.1.12
   ATP + L-Aspartate + tRNA(Asp) -> PPi + AMP + H+ + L-Aspartyl-tRNA(Asp)  (cytosol)
   Genes: aspS

6. L-Cysteine:tRNA(Cys) ligase (AMP-forming) (rxn06435_c), EC 6.1.1.16
   ATP + L-Cysteine + tRNA(Cys) -> PPi + AMP + H+ + L-Cysteinyl-tRNA(Cys)  (cytosol)
   Genes: cysS

7. L-Glutamate:tRNA(Gln) ligase (AMP-forming) (rxn06436_c), EC 6.1.1.24
   ATP + L-Glutamate + tRNA(Gln) -> PPi + AMP + Glu-tRNA(Gln)  (cytosol)
   Genes: gltX

8. Glycine:tRNA(Gly) ligase (AMP-forming) (rxn06438_c), EC 6.1.1.14
   ATP + Glycine + tRNA(Gly) -> PPi + AMP + H+ + Glycyl-tRNA(Gly)  (cytosol)
   Genes: CEY17_RS11180

9. L-Histidine:tRNA(His) ligase (AMP-forming) (rxn06439_c), EC 6.1.1.21
   ATP + L-Histidine + tRNA(His) -> PPi + AMP + H+ + L-Histidyl-tRNA(His)  (cytosol)
   Genes: hisS

10. L-Isoleucine:tRNA(Ile) ligase (AMP-forming) (rxn06440_c), EC 6.1.1.5
   ATP + L-Isoleucine + tRNA(Ile) -> PPi + AMP + H+ + L-Isoleucyl-tRNA(Ile)  (cytosol)
   Genes: ileS

11. L-Leucine:tRNA(Leu) ligase (AMP-forming) (rxn06441_c), EC 6.1.1.4
   ATP + L-Leucine + tRNA(Leu) -> PPi + AMP + H+ + L-Leucyl-tRNA  (cytosol)
   Genes: leuS

12. L-Lysine:tRNALys ligase (AMP-forming) (rxn06442_c), EC 6.1.1.6
   ATP + L-Lysine + tRNA(Lys) -> PPi + AMP + L-Lysyl-tRNA  (cytosol)
   Genes: lysS

13. L-Methionine:tRNAMet ligase (AMP-forming) (rxn06443_c), EC 6.1.1.10
   ATP + L-Methionine + tRNA(Met) -> PPi + AMP + H+ + L-Methionyl-tRNA  (cytosol)
   Genes: metG

14. L-Phenylalanine:tRNA(Ala) ligase (AMP-forming) (rxn06444_c), EC 6.1.1.20
   ATP + L-Phenylalanine + tRNA(Phe) -> PPi + AMP + H+ + L-Phenylalanyl-tRNA(Phe)  (cytosol)
   Genes: pheS and pheT

15. L-Proline:tRNA(Pro) ligase (AMP-forming) (rxn06445_c), EC 6.1.1.15
   ATP + L-Proline + tRNA(Pro) -> PPi + AMP + 2 H+ + L-Prolyl-tRNA(Pro)  (cytosol)
   Genes: CEY17_RS09475

16. L-Serine:tRNA(Ser) ligase (AMP-forming) (rxn06446_c), EC 6.1.1.11
   ATP + L-Serine + tRNA(Ser) -> PPi + AMP + 2 H+ + L-Seryl-tRNA(Ser)  (cytosol)
   Genes: serS

17. L-Threonine:tRNA(Thr) ligase (AMP-forming) (rxn06447_c), EC 6.1.1.3
   ATP + L-Threonine + tRNA(Thr) -> PPi + AMP + 2 H+ + L-Threonyl-tRNA(Thr)  (cytosol)
   Genes: thrS

18. L-Tryptophan -tRNA(Trp) ligase (AMP-forming) (rxn06448_c), EC 6.1.1.2
   ATP + L-Tryptophan + tRNA(Trp) -> PPi + AMP + H+ + L-Tryptophanyl-tRNA(Trp)  (cytosol)
   Genes: trpS

19. L-Valine:tRNAVal ligase (AMP-forming) (rxn06449_c), EC 6.1.1.9
   ATP + L-Valine + tRNA(Val) -> PPi + AMP + H+ + L-Valyl-tRNA(Val)  (cytosol)
   Genes: CEY17_RS11660